Lactobacillus plantarum strain RI-113 (Tjmoutinho/Lactobacillus): Fructose and mannose metabolism
Organism: Lactiplantibacillus plantarum
9 reactions and 12 genes.
The model file names no subsystems; reactions are grouped by the subsystem or pathway that their identifiers have in BiGG, VMH, KEGG or MetaCyc, so a group may be only a fragment of its pathway.

1. D-sorbitol-6-phosphate:NAD 2-oxidoreductase (rxn03886_c), EC 1.1.1.140
   NAD + Sorbitol 6-phosphate ⇌ NADH + H+ + D-fructose-6-phosphate  (cytosol)
   Genes: 1590_._384_._peg_._2717 or 1590_._384_._peg_._2717

2. ATP:6-deoxy-L-galactose 1-phosphotransferase (rxn02262_c), EC 2.7.1.52
   ATP + L-Fucose ⇌ ADP + H+ + L-Fucose 1-phosphate  (cytosol)
   Genes: 1590_._384_._peg_._818

3. ATP:D-fructose 1-phosphotransferase (rxn00627_c), EC 2.7.1.3
   ATP + D-Fructose ⇌ ADP + H+ + D-fructose-1-phosphate  (cytosol)
   Genes: 1590_._384_._peg_._1841

4. ATP:D-fructose-1-phosphate 6-phosphotransferase (rxn01492_c), EC 2.7.1.56
   ATP + D-fructose-1-phosphate ⇌ ADP + H+ + D-fructose-1,6-bisphosphate  (cytosol)
   Genes: 1590_._384_._peg_._818 or (1590_._384_._peg_._2873 or 1590_._384_._peg_._3177)

5. D-Fructose 1-phosphate D-glyceraldehyde-3-phosphate-lyase (rxn01870_c), EC 4.1.2.13
   D-fructose-1-phosphate ⇌ Glycerone-phosphate + D-Glyceraldehyde  (cytosol)
   Genes: 1590_._384_._peg_._2406

6. L-Rhamnulose-1-phosphate lactaldehyde-lyase (rxn01621_c), EC 4.1.2.19
   L-Rhamnulose 1-phosphate ⇌ Glycerone-phosphate + L-Lactaldehyde  (cytosol)
   Genes: 1590_._384_._peg_._2783 or (1590_._384_._peg_._2810 or 1590_._384_._peg_._418)

7. ATP:D-glyceraldehyde 3-phosphotransferase (rxn00780_c), EC 2.7.1.28
   ATP + D-Glyceraldehyde ⇌ ADP + H+ + Glyceraldehyde3-phosphate  (cytosol)
   Genes: 1590_._384_._peg_._3055

8. L-Rhamnose ketol-isomerase (rxn01761_c), EC 5.3.1.14
   L-Rhamnose ⇌ L-Rhamnulose  (cytosol)
   Genes: 1590_._384_._peg_._2782 or 1590_._384_._peg_._2782

9. ATP:L-rhamnulose 1-phosphotransferase (rxn02161_c), EC 2.7.1.5
   ATP + L-Rhamnulose ⇌ ADP + H+ + L-Rhamnulose 1-phosphate  (cytosol)
   Genes: 1590_._384_._peg_._2780